# Fatty acid metabolism - Bifidobacterium animalis subsp. lactis AD011
KEGG pathway bla01212
Organism: Bifidobacterium animalis subsp. lactis AD011 (Prokaryotes > Bacteria > Actinomycetota > Bifidobacterium)
Projected from a reference pathway through KEGG orthologs, so not all of it need apply to this organism.
Class: Pathway map

Fatty acid biosynthesis, elongation (module M00083, complete in this genome)
Step 1: Acetyl-[acyl-carrier protein] + Malonyl-[acyl-carrier protein] => Acetoacetyl-[acp]. Acetyl-[acyl-carrier protein] + Malonyl-[acyl-carrier protein] <=> Acetoacetyl-[acp] + CO2 + Acyl-carrier protein (R04355, EC 2.3.1.-). Catalysed by fatty acid synthase, bacteria type: fas (BLA_0302).
Step 2: Acetoacetyl-[acp] => (3R)-3-Hydroxybutanoyl-[acyl-carrier protein]. (3R)-3-Hydroxybutanoyl-[acyl-carrier protein] + NADP+ <=> Acetoacetyl-[acp] + NADPH + H+ (R04533, EC 2.3.1.-). Catalysed by fatty acid synthase, bacteria type: fas.
Step 3: (3R)-3-Hydroxybutanoyl-[acyl-carrier protein] => But-2-enoyl-[acyl-carrier protein]. (3R)-3-Hydroxybutanoyl-[acyl-carrier protein] <=> But-2-enoyl-[acyl-carrier protein] + H2O (R04428, EC 2.3.1.-). Catalysed by fatty acid synthase, bacteria type: fas.
Step 4: But-2-enoyl-[acyl-carrier protein] => Butyryl-[acp]. Butyryl-[acp] + NAD+ <=> But-2-enoyl-[acyl-carrier protein] + NADH + H+ (R04429, EC 2.3.1.-). Catalysed by fatty acid synthase, bacteria type: fas.
Step 5: Butyryl-[acp] + Malonyl-[acyl-carrier protein] => 3-Oxohexanoyl-[acp]. Butyryl-[acp] + Malonyl-[acyl-carrier protein] <=> 3-Oxohexanoyl-[acp] + CO2 + Acyl-carrier protein (R04952, EC 2.3.1.-). Catalysed by fatty acid synthase, bacteria type: fas.
Step 6: 3-Oxohexanoyl-[acp] => (3R)-3-Hydroxyhexanoyl-[acyl-carrier protein]. (3R)-3-Hydroxyhexanoyl-[acyl-carrier protein] + NADP+ <=> 3-Oxohexanoyl-[acp] + NADPH + H+ (R04953, EC 2.3.1.-). Catalysed by fatty acid synthase, bacteria type: fas.
Step 7: (3R)-3-Hydroxyhexanoyl-[acyl-carrier protein] => trans-Hex-2-enoyl-[acp]. (3R)-3-Hydroxyhexanoyl-[acyl-carrier protein] <=> trans-Hex-2-enoyl-[acp] + H2O (R04954, EC 2.3.1.-). Catalysed by fatty acid synthase, bacteria type: fas.
Step 8: trans-Hex-2-enoyl-[acp] => Hexanoyl-[acp]. Hexanoyl-[acp] + NAD+ <=> trans-Hex-2-enoyl-[acp] + NADH + H+ (R04955, EC 2.3.1.-). Catalysed by fatty acid synthase, bacteria type: fas.
Step 9: Hexanoyl-[acp] + Malonyl-[acyl-carrier protein] => 3-Oxooctanoyl-[acp]. Hexanoyl-[acp] + Malonyl-[acyl-carrier protein] <=> 3-Oxooctanoyl-[acp] + CO2 + Acyl-carrier protein (R04957, EC 2.3.1.-). Catalysed by fatty acid synthase, bacteria type: fas.
Step 10: 3-Oxooctanoyl-[acp] => (3R)-3-Hydroxyoctanoyl-[acyl-carrier protein]. (3R)-3-Hydroxyoctanoyl-[acyl-carrier protein] + NADP+ <=> 3-Oxooctanoyl-[acp] + NADPH + H+ (R04536, EC 2.3.1.-). Catalysed by fatty acid synthase, bacteria type: fas.
Step 11: (3R)-3-Hydroxyoctanoyl-[acyl-carrier protein] => trans-Oct-2-enoyl-[acp]. (3R)-3-Hydroxyoctanoyl-[acyl-carrier protein] <=> trans-Oct-2-enoyl-[acp] + H2O (R04537, EC 2.3.1.-). Catalysed by fatty acid synthase, bacteria type: fas.
Step 12: trans-Oct-2-enoyl-[acp] => Octanoyl-[acp]. Octanoyl-[acp] + NAD+ <=> trans-Oct-2-enoyl-[acp] + NADH + H+ (R04958, EC 2.3.1.-). Catalysed by fatty acid synthase, bacteria type: fas.
Step 13: Octanoyl-[acp] + Malonyl-[acyl-carrier protein] => 3-Oxodecanoyl-[acp]. Octanoyl-[acp] + Malonyl-[acyl-carrier protein] <=> 3-Oxodecanoyl-[acp] + CO2 + Acyl-carrier protein (R04960, EC 2.3.1.-). Catalysed by fatty acid synthase, bacteria type: fas.
Step 14: 3-Oxodecanoyl-[acp] => (3R)-3-Hydroxydecanoyl-[acyl-carrier protein]. (3R)-3-Hydroxydecanoyl-[acyl-carrier protein] + NADP+ <=> 3-Oxodecanoyl-[acp] + NADPH (R04534, EC 2.3.1.-). Catalysed by fatty acid synthase, bacteria type: fas.
Step 15: (3R)-3-Hydroxydecanoyl-[acyl-carrier protein] => trans-Dec-2-enoyl-[acp]. (3R)-3-Hydroxydecanoyl-[acyl-carrier protein] <=> trans-Dec-2-enoyl-[acp] + H2O (R04535, EC 2.3.1.-). Catalysed by fatty acid synthase, bacteria type: fas.
Step 16: trans-Dec-2-enoyl-[acp] => Decanoyl-[acp]. Decanoyl-[acp] + NAD+ <=> trans-Dec-2-enoyl-[acp] + NADH + H+ (R04961, EC 2.3.1.-). Catalysed by fatty acid synthase, bacteria type: fas.
Step 17: Decanoyl-[acp] + Malonyl-[acyl-carrier protein] => 3-Oxododecanoyl-[acp]. Decanoyl-[acp] + Malonyl-[acyl-carrier protein] <=> 3-Oxododecanoyl-[acp] + CO2 + Acyl-carrier protein (R04963, EC 2.3.1.-). Catalysed by fatty acid synthase, bacteria type: fas.
Step 18: 3-Oxododecanoyl-[acp] => (3R)-3-Hydroxydodecanoyl-[acyl-carrier protein]. (3R)-3-Hydroxydodecanoyl-[acyl-carrier protein] + NADP+ <=> 3-Oxododecanoyl-[acp] + NADPH + H+ (R04964, EC 2.3.1.-). Catalysed by fatty acid synthase, bacteria type: fas.
Step 19: (3R)-3-Hydroxydodecanoyl-[acyl-carrier protein] => trans-Dodec-2-enoyl-[acp]. (3R)-3-Hydroxydodecanoyl-[acyl-carrier protein] <=> trans-Dodec-2-enoyl-[acp] + H2O (R04965, EC 2.3.1.-). Catalysed by fatty acid synthase, bacteria type: fas.
Step 20: trans-Dodec-2-enoyl-[acp] => Dodecanoyl-[acyl-carrier protein]. Dodecanoyl-[acyl-carrier protein] + NAD+ <=> trans-Dodec-2-enoyl-[acp] + NADH + H+ (R04724, EC 2.3.1.-). Catalysed by fatty acid synthase, bacteria type: fas.
Step 21: Dodecanoyl-[acyl-carrier protein] + Malonyl-[acyl-carrier protein] => 3-Oxotetradecanoyl-[acp]. Dodecanoyl-[acyl-carrier protein] + Malonyl-[acyl-carrier protein] <=> 3-Oxotetradecanoyl-[acp] + CO2 + Acyl-carrier protein (R04726, EC 2.3.1.-). Catalysed by fatty acid synthase, bacteria type: fas.
Step 22: 3-Oxotetradecanoyl-[acp] => (3R)-3-Hydroxytetradecanoyl-[acyl-carrier protein]. (3R)-3-Hydroxytetradecanoyl-[acyl-carrier protein] + NADP+ <=> 3-Oxotetradecanoyl-[acp] + NADPH + H+ (R04566, EC 2.3.1.-). Catalysed by fatty acid synthase, bacteria type: fas.
Step 23: (3R)-3-Hydroxytetradecanoyl-[acyl-carrier protein] => trans-Tetradec-2-enoyl-[acp]. (3R)-3-Hydroxytetradecanoyl-[acyl-carrier protein] <=> trans-Tetradec-2-enoyl-[acp] + H2O (R04568, EC 2.3.1.-). Catalysed by fatty acid synthase, bacteria type: fas.
Step 24: trans-Tetradec-2-enoyl-[acp] => Tetradecanoyl-[acp]. Tetradecanoyl-[acp] + NAD+ <=> trans-Tetradec-2-enoyl-[acp] + NADH + H+ (R04966, EC 2.3.1.-). Catalysed by fatty acid synthase, bacteria type: fas.
Step 25: Tetradecanoyl-[acp] + Malonyl-[acyl-carrier protein] => 3-Oxohexadecanoyl-[acp]. Tetradecanoyl-[acp] + Malonyl-[acyl-carrier protein] <=> 3-Oxohexadecanoyl-[acp] + CO2 + Acyl-carrier protein (R04968, EC 2.3.1.-). Catalysed by fatty acid synthase, bacteria type: fas.
Step 26: 3-Oxohexadecanoyl-[acp] => (3R)-3-Hydroxypalmitoyl-[acyl-carrier protein]. (3R)-3-Hydroxypalmitoyl-[acyl-carrier protein] + NADP+ <=> 3-Oxohexadecanoyl-[acp] + NADPH + H+ (R04543, EC 2.3.1.-). Catalysed by fatty acid synthase, bacteria type: fas.
Step 27: (3R)-3-Hydroxypalmitoyl-[acyl-carrier protein] => trans-Hexadec-2-enoyl-[acp]. (3R)-3-Hydroxypalmitoyl-[acyl-carrier protein] <=> trans-Hexadec-2-enoyl-[acp] + H2O (R04544, EC 2.3.1.-). Catalysed by fatty acid synthase, bacteria type: fas.
Step 28: trans-Hexadec-2-enoyl-[acp] => Hexadecanoyl-[acp]. Hexadecanoyl-[acp] + NAD+ <=> trans-Hexadec-2-enoyl-[acp] + NADH + H+ (R04969, EC 2.3.1.-). Catalysed by fatty acid synthase, bacteria type: fas.

Fatty acid biosynthesis, initiation (module M00082, partly present)
Step 1: Acetyl-CoA => Malonyl-CoA. ATP + Acetyl-CoA + HCO3- <=> ADP + Orthophosphate + Malonyl-CoA (R00742, EC 6.4.1.2). Catalysed by acetyl-CoA/propionyl-CoA/long-chain acyl-CoA carboxylase, biotin carboxylase, biotin carboxyl carrier protein: BLA_0132, jadJ (BLA_0300).
Step 2: Malonyl-CoA => Malonyl-[acyl-carrier protein]. Malonyl-CoA + Acyl-carrier protein <=> CoA + Malonyl-[acyl-carrier protein] (R01626, EC 2.3.1.-). Catalysed by fatty acid synthase, bacteria type: fas.
Step 3: From the substrate of step 1: Acetyl-CoA => Acetyl-[acyl-carrier protein]. Acetyl-CoA + Acyl-carrier protein <=> CoA + Acetyl-[acyl-carrier protein] (R01624, EC 2.3.1.-). Catalysed by fatty acid synthase, bacteria type: fas.
Step 4: Acetyl-[acyl-carrier protein] + Malonyl-[acyl-carrier protein] => Acetoacetyl-[acp]. Reaction R04355 (fas), as in step 1 of module M00083.

Further reactions
- Hexadecanoic acid => Palmitoyl-CoA. ATP + Hexadecanoic acid + CoA <=> AMP + Palmitoyl-CoA + Diphosphate (R01280, EC 6.2.1.3). Catalysed by long-chain-fatty-acid---CoA ligase: fadD (BLA_1206), fadD (BLA_1293), fadD (BLA_1419).
- Hexadecanoyl-[acp] => 3-Oxostearoyl-[acp]. Hexadecanoyl-[acp] + Malonyl-[acyl-carrier protein] <=> 3-Oxostearoyl-[acp] + Acyl-carrier protein + CO2 (R07762, EC 2.3.1.-). Catalysed by fatty acid synthase, bacteria type: fas.
- 3-Oxostearoyl-[acp] => (3R)-3-Hydroxyoctadecanoyl-[acyl-carrier protein]. 3-Oxostearoyl-[acp] + NADPH + H+ <=> (3R)-3-Hydroxyoctadecanoyl-[acyl-carrier protein] + NADP+ (R07763, EC 2.3.1.-). Catalysed by fatty acid synthase, bacteria type: fas.
- (3R)-3-Hydroxyoctadecanoyl-[acyl-carrier protein] => (2E)-Octadecenoyl-[acp]. (3R)-3-Hydroxyoctadecanoyl-[acyl-carrier protein] <=> (2E)-Octadecenoyl-[acp] + H2O (R07764, EC 2.3.1.-). Catalysed by fatty acid synthase, bacteria type: fas.
- (2E)-Octadecenoyl-[acp] => Octadecanoyl-[acyl-carrier protein]. (2E)-Octadecenoyl-[acp] + NADH + H+ <=> Octadecanoyl-[acyl-carrier protein] + NAD+ (R07765, EC 2.3.1.-). Catalysed by fatty acid synthase, bacteria type: fas.
- Hexadecanoyl-[acp] => Palmitoyl-CoA. Hexadecanoyl-[acp] + CoA <=> Palmitoyl-CoA + Acyl-carrier protein (R10700, EC 2.3.1.-). Catalysed by fatty acid synthase, bacteria type: fas.

Modules complete in this genome
- beta-Oxidation, acyl-CoA synthesis (M00086)
- Fatty acid biosynthesis, elongation (M00083)
